Menaquinone and Phylloquinone Biosynthesis in Lactococcus lactis subsp. lactis Il1403
Subsystem of Lactococcus_lactis_subsp._lactis_Il1403_SEED_model (yw595/SEED), a genome-scale metabolic model of Lactococcus lactis subsp. lactis Il1403. It holds 7 reactions and 7 genes.

reaction | equation | compartment | EC | gene rule | PMID
2-succinyl-5-enolpyruvyl-6-hydroxy-3-cyclohexene-1-carboxylate | 2-Oxoglutarate + H+ + Isochorismate -> CO2 + 2-Succinyl-5-enolpyruvyl-6-hydroxy-3-cyclohexene-1-carboxylate | cytosol | 2.2.1.9 | peg.750 | -
2-succinyl-6-hydroxy-2,4-cyclohexadiene-1-carboxylate synthase | 2-Succinyl-5-enolpyruvyl-6-hydroxy-3-cyclohexene-1-carboxylate -> Pyruvate + SHCHC | cytosol | 4.2.99.20 | peg.749 | -
O-succinylbenzoate-CoA synthase | SHCHC -> H2O + Succinylbenzoate | cytosol | 4.2.1.- | peg.746 | -
O-Succinylbenzoate:CoA ligase (AMP-forming) | ATP + CoA + H+ + Succinylbenzoate -> PPi + AMP + Succinylbenzoyl-CoA | cytosol | 6.2.1.26 | peg.747 | -
rxn05024 | H+ + Succinylbenzoyl-CoA -> H2O + 1,4-Dihydroxy-2-naphthoyl-CoA | cytosol | 4.1.3.36 | peg.748 | -
rxn04673 | 1-4-Dihydroxy-2-naphthoate + Phytyl diphosphate -> CO2 + PPi + H+ + Demethylphylloquinone | cytosol | 2.5.1.- | peg.190 | -
rxn04674 | S-Adenosyl-L-methionine + Demethylphylloquinone -> S-Adenosyl-homocysteine + H+ + Vitamin K1 | cytosol | 2.1.1.- | peg.2371 | -

Genes: peg.750, peg.749, peg.748, peg.190, peg.747, peg.2371, peg.746